Cardiolipin Biosynthesis CL(i-13:0/i-24:0/i-19:0/i-17:0) (SMP0060751, PW061701)

Organism: Homo sapiens
Category: Disease

Description
Cardiolipin (CL) is an important component of the inner mitochondrial membrane where it constitutes about 20% of the total lipid composition. It is essential for the optimal function of numerous enzymes that are involved in mitochondrial energy metabolism. (Wikipedia) Cardiolipin biosynthesis occurs mainly in the mitochondria, but there also exists an alternative synthesis route for CDP-diacylglycerol that takes place in the endoplasmic reticulum. This second route may supplement this pathway. All membrane-localized enzymes are coloured dark green in the image. First, dihydroxyacetone phosphate (or glycerone phosphate) from glycolysis is used by the cytosolic enzyme glycerol-3-phosphate dehydrogenase [NAD(+)] to synthesize sn-glycerol 3-phosphate. Second, the mitochondrial outer membrane enzyme glycerol-3-phosphate acyltransferase esterifies an acyl-group to the sn-1 position of sn-glycerol 3-phosphate to form 1-acyl-sn-glycerol 3-phosphate (lysophosphatidic acid or LPA). Third, the enzyme 1-acyl-sn-glycerol-3-phosphate acyltransferase converts LPA into phosphatidic acid (PA or 1,2-diacyl-sn-glycerol 3-phosphate) by esterifying an acyl-group to the sn-2 position of the glycerol backbone. PA is then transferred to the inner mitochondrial membrane to continue cardiolipin synthesis. Fourth, magnesium-dependent phosphatidate cytidylyltransferase catalyzes the conversion of PA into CDP-diacylglycerol. Fifth, CDP-diacylglycerol--glycerol-3-phosphate 3-phosphatidyltransferase synthesizes phosphatidylglycerophosphate (PGP). Sixth, phosphatidylglycerophosphatase and protein-tyrosine phosphatase dephosphorylates PGP to form phosphatidylglycerol (PG). Last, cardiolipin synthase catalyzes the synthesis of cardiolipin by transferring a phosphatidyl group from a second CDP-diacylglycerol to PG. It requires a divalent metal cation cofactor. Newly synthesized cardiolipins undergo remodeling, a process carried out by the enzyme tafazzin. A mutated tafazzin gene disrupts this post-synthetic remodeling and causes Barth syndrome (BTHS), an X-linked human disease (PMID: 16973164). BTHS patients seem to lack acyl specificity and consequently, many potential cardiolipin species can exist (PMID: 16226238).

Reactions
1. NADH + Dihydroxyacetone phosphate + Hydrogen Ion => NAD + Glycerol 3-phosphate; catalyst: Glycerol-3-phosphate dehydrogenase [NAD(+)], cytoplasmic (GPD1)
2. Isotridecanoyl-CoA + Glycerol 3-phosphate => Coenzyme A + LPA(i-13:0/0:0); catalyst: Glycerol-3-phosphate acyltransferase 1, mitochondrial (GPAM)
3. Isotetracosanoyl-CoA + LPA(i-13:0/0:0) => Coenzyme A + PA(i-13:0/i-24:0); catalyst: 1-acyl-sn-glycerol-3-phosphate acyltransferase epsilon (AGPAT5)
4. Cytidine triphosphate + PA(i-13:0/i-24:0) => CDP-DG(i-13:0/i-24:0) + Pyrophosphate; catalyst: Phosphatidate cytidylyltransferase 2 (CDS2); EC 2.7.7.41
5. CDP-DG(i-13:0/i-24:0) + Glycerol 3-phosphate => Cytidine monophosphate + PGP(i-13:0/i-24:0); catalyst: CDP-diacylglycerol--glycerol-3-phosphate 3-phosphatidyltransferase, mitochondrial (PGS1); EC 2.7.8.5
6. Water + PGP(i-13:0/i-24:0) => PG(i-13:0/i-24:0) + Phosphate; catalyst: Phosphatidylglycerophosphatase and protein-tyrosine phosphatase 1 (PTPMT1)
7. CDP-DG(i-19:0/i-17:0) + PG(i-13:0/i-24:0) => Cytidine monophosphate + CL(i-13:0/i-24:0/i-19:0/i-17:0); catalyst: Cardiolipin synthase (CRLS1)

Linked pathways
Glycolysis via Dihydroxyacetone phosphate

Proteins
Phosphatidate cytidylyltransferase 2 (CDS2, O95674); Cardiolipin synthase (CRLS1, Q9UJA2); CDP-diacylglycerol--glycerol-3-phosphate 3-phosphatidyltransferase, mitochondrial (PGS1, Q32NB8); Glycerol-3-phosphate acyltransferase 1, mitochondrial (GPAM, Q9HCL2); Glycerol-3-phosphate dehydrogenase [NAD(+)], cytoplasmic (GPD1, P21695); Phosphatidylglycerophosphatase and protein-tyrosine phosphatase 1 (PTPMT1, Q8WUK0); 1-acyl-sn-glycerol-3-phosphate acyltransferase epsilon (AGPAT5, Q9NUQ2)

Metabolites
CDP-DG(i-13:0/i-24:0); CDP-DG(i-19:0/i-17:0); CL(i-13:0/i-24:0/i-19:0/i-17:0); Coenzyme A; Cytidine monophosphate; Cytidine triphosphate; Dihydroxyacetone phosphate; Glycerol 3-phosphate; Hydrogen Ion; Isotetracosanoyl-CoA; Isotridecanoyl-CoA; LPA(i-13:0/0:0); NAD; NADH; PA(i-13:0/i-24:0); PG(i-13:0/i-24:0); PGP(i-13:0/i-24:0); Phosphate; Pyrophosphate; Water

References
PMID 16678169, PMID 21173190, PMID 22409430, PMID 18238778, PMID 16460752, PMID 24549054, PMID 7772607, PMID 14702039, PMID 17974005